One subsystem of NT5044 (franciscozorrilla/melanie_screen_GEMs), a genome-scale metabolic model of an organism or community that the file does not name: 25 reactions and 15 genes.
The model file names no subsystems; reactions are grouped by the subsystem or pathway that their identifiers have in BiGG, VMH, KEGG or MetaCyc, so a group may be only a fragment of its pathway.

1. Acetaldehyde reversible transport
   Acetaldehyde [extracellular space] ⇌ Acetaldehyde [cytosol]
   Genes: none (spontaneous)

2. L arganine reversible transport via proton symport
   L-Arginine [extracellular space] + H+ [extracellular space] → L-Arginine [cytosol] + H+ [cytosol]
   Genes: NC_017867_1_348

3. Benzoate transport (diffusion)
   Benzoate [extracellular space] ⇌ Benzoate [cytosol]
   Genes: none (spontaneous)

4. CO2 transporter via diffusion
   CO2 [extracellular space] ⇌ CO2 [cytosol]
   Genes: none (spontaneous)

5. Deoxyribose transport via ABC system
   ATP [cytosol] + H2O [cytosol] + Deoxyribose [extracellular space] → ADP [cytosol] + H+ [cytosol] + Phosphate [cytosol] + Deoxyribose [cytosol]
   Genes: NC_017867_1_55

6. Glycolate transport via proton symport, reversible
   Glycolate [extracellular space] + H+ [extracellular space] ⇌ Glycolate [cytosol] + H+ [cytosol]

7. Glycerol transport via channel
   Glycerol [cytosol] ⇌ Glycerol [extracellular space]
   Genes: NC_017867_1_1438

8. Glycine reversible transport via proton symport
   Glycine [extracellular space] + H+ [extracellular space] ⇌ Glycine [cytosol] + H+ [cytosol]
   Genes: NC_017867_1_155

9. Guanine reversible transport via proton symport
   Guanine [extracellular space] + H+ [extracellular space] → Guanine [cytosol] + H+ [cytosol]
   Genes: NC_017867_1_333

10. H2O transport via diffusion
   H2O [extracellular space] ⇌ H2O [cytosol]
   Genes: NC_017867_1_776 (can also be spontaneous)

11. H2St
   Hydrogen sulfide [extracellular space] ⇌ Hydrogen sulfide [cytosol]
   Genes: none (spontaneous)

12. Hypoxanthine reversible transport via proton symport
   H+ [extracellular space] + Hypoxanthine [extracellular space] → H+ [cytosol] + Hypoxanthine [cytosol]
   Genes: NC_017867_1_333

13. Potassium reversible transport  via proton symport
   H+ [extracellular space] + Potassium [extracellular space] → H+ [cytosol] + Potassium [cytosol]
   Genes: NC_017867_1_1477 or NC_017867_1_703 or NC_017867_1_704

14. Maltopentaose transport via ABC system
   ATP [cytosol] + H2O [cytosol] + Maltopentaose [extracellular space] → ADP [cytosol] + H+ [cytosol] + Maltopentaose [cytosol] + Phosphate [cytosol]
   Genes: NC_017867_1_1513

15. Maltotetraose transport via ABC system, EC 3.6.3
   ATP [cytosol] + H2O [cytosol] + Maltotetraose [extracellular space] → ADP [cytosol] + H+ [cytosol] + Maltotetraose [cytosol] + Phosphate [cytosol]
   Genes: NC_017867_1_1513

16. Melibiose transport in via symport
   H+ [extracellular space] + Melibiose [extracellular space] → H+ [cytosol] + Melibiose [cytosol]
   Genes: NC_017867_1_456

17. Nicotinic acid transport
   Nicotinate [extracellular space] → Nicotinate [cytosol]

18. Sodium proton antiporter  HNA is 11
   Sodium [cytosol] + H+ [extracellular space] → H+ [cytosol] + Sodium [extracellular space]
   Genes: NC_017867_1_1541

19. Ammonia reversible transport
   Ammonium [extracellular space] ⇌ Ammonium [cytosol]
   Genes: NC_017867_1_181 (can also be spontaneous)

20. O2 transport  diffusion
   O2 [extracellular space] ⇌ O2 [cytosol]
   Genes: none (spontaneous)

21. L proline reversible transport via proton symport
   H+ [extracellular space] + L-Proline [extracellular space] ⇌ H+ [cytosol] + L-Proline [cytosol]
   Genes: NC_017867_1_151

22. Putrescine/ornithine antiporter
   Ornithine [cytosol] + Putrescine [extracellular space] ⇌ Putrescine [cytosol] + Ornithine [extracellular space]

23. Spermidine transport out via proton antiport
   Spermidine [cytosol] + H+ [extracellular space] → H+ [cytosol] + Spermidine [extracellular space]
   Genes: NC_017867_1_11

24. Succinate transport via proton symport
   H+ [extracellular space] + Succinate [extracellular space] ⇌ H+ [cytosol] + Succinate [cytosol]

25. Thiamine transport in via proton symport
   H+ [extracellular space] + Thiamin [extracellular space] → H+ [cytosol] + Thiamin [cytosol]

Genes: NC_017867_1_348, NC_017867_1_55, NC_017867_1_1438, NC_017867_1_155, NC_017867_1_333, NC_017867_1_776, NC_017867_1_1477, NC_017867_1_703, NC_017867_1_704, NC_017867_1_1513, NC_017867_1_456, NC_017867_1_1541, NC_017867_1_181, NC_017867_1_151, NC_017867_1_11

Subsystem: Transport, extracellular